Path2Models BMID000000140839: Retinol metabolism
Organism: Shewanella piezotolerans (strain WP3 / JCM 13877)
3 reactions and 3 genes.
The model assigns no subsystems; reactions are grouped by the KEGG pathway of their KEGG reaction, so a group may be only a fragment of its pathway. Arrows are two-way because the pipeline did not curate directions.

reaction | equation | compartment | EC | gene rule | PMID
retinol:NAD+ oxidoreductase | H(+) + NADH(2-) + retinal <-> all-trans-retinol + NAD(+) | intracellular | 1.1.1.1, 1.1.1.105 | swp_2093 | -
retinol: NADP+ oxidoreductase | H(+) + retinal + NADPH <-> all-trans-retinol + NADP(+) | intracellular | 1.1.1.-, 1.1.1.105, 1.1.1.300 | swp_2093 | -
retinyl-palmitate palmitohydrolase | H2O + all-trans-retinyl palmitate <-> H(+) + palmitate + all-trans-retinol | intracellular | 3.1.1.-, 3.1.1.1, 3.1.1.13, 3.1.1.21, 3.1.1.3, 3.1.1.64 | MetaCyc_GH6V_2787_MONOMER or MetaCyc_GH6V_2043_MONOMER | -